Transport, extracellular in Clostridium botulinum A str ATCC 19397 (part 1 of 2)
Subsystem of AGORA2 Clostridium botulinum A str ATCC 19397, a genome-scale metabolic model of Clostridium botulinum A str ATCC 19397, version 2.01. It holds 205 reactions and 157 genes.

1. meso-2,6-Diaminoheptanedioate transport via proton symport, reversible (26DAPt2r)
   meso-2,6-Diaminoheptanedioate [extracellular space] + H+ [extracellular space] <-> meso-2,6-Diaminoheptanedioate [cytosol] + H+ [cytosol]

2. 4-aminobenzoic acid transport via proton symport (4ABZt2)
   4-Aminobenzoate [extracellular space] + H+ [extracellular space] -> 4-Aminobenzoate [cytosol] + H+ [cytosol]

3. 4-Hydroxyphenylpropionyl-CoA:4-Hydroxyphenyllactate CoA-transferase (4HPPCOA4HPLCOAT)
   (R)-3-(4-Hydroxyphenyl)lactate + (R)-3-(4-Hydroxyphenyl)propionyl-CoA <-> (R)-3-(4-Hydroxyphenyl)lactyl-CoA + (R)-3-(4-Hydroxyphenyl)propionate  (cytosol)
   Genes: 441770.6.3224.peg

4. 4-Hydroxyphenylpropanoate transport via proton symport, reversible (4HPLt2r)
   H+ [cytosol] + (R)-3-(4-Hydroxyphenyl)propionate [cytosol] <-> H+ [extracellular space] + (R)-3-(4-Hydroxyphenyl)propionate [extracellular space]
   Genes: 441770.6.3217.peg

5. 5-Aminopentanoate transport via proton symport (5APTNt2r)
   5-Aminopentanoate [extracellular space] + H+ [extracellular space] <-> 5-Aminopentanoate [cytosol] + H+ [cytosol]

6. 5-Fluorouracil transport via Faciliated Diffusion (5FURAt)
   5-Fluorouracil [extracellular space] <-> 5-Fluorouracil [cytosol]

7. Acetaldehyde Reversible Transport (ACALDt)
   Acetaldehyde [extracellular space] <-> Acetaldehyde [cytosol]

8. N-Acetyl-D-glucosamine transport via PEP:Pyr PTS (ACGApts), EC 2.7.1.69
   N-acetyl-D-glucosamine [extracellular space] + Phosphoenolpyruvate [cytosol] -> N-acetyl-D-glucosamine 6-phosphate(2-) [cytosol] + Pyruvate [cytosol]
   Genes: (g.1488.peg.1579 or g.1488.peg.1601) and (g.1488.peg.1579 or g.1488.peg.1601) and (g.1488.peg.2475)

9. acetate transporter (ACtr)
   Acetate [extracellular space] <-> Acetate [cytosol]

10. Adenosine Transport Cnt3 (ADNCNT3tc)
   Adenosine [extracellular space] + H+ [extracellular space] <-> Adenosine [cytosol] + H+ [cytosol]
   Genes: g.1488.peg.3476

11. Adenosylcobalamin transport via ABC system (ADOCBLabc)
   Adenosylcobalamin [extracellular space] + ATP [cytosol] + H2O [cytosol] -> Adenosylcobalamin [cytosol] + ADP [cytosol] + H+ [cytosol] + phosphate [cytosol]
   Genes: 441770.6.1293_54.peg or 441770.6.2768_56.peg or 441770.6.300_54.peg or 441770.6.943_54.peg or 441770.6.948_56.peg

12. L-alanyl-L-aspartate transport via ABC system (ALAASPabc)
   L-alanyl-L-aspartate [extracellular space] + ATP [cytosol] + H2O [cytosol] -> ADP [cytosol] + L-alanyl-L-aspartate [cytosol] + H+ [cytosol] + phosphate [cytosol]
   Genes: ((g.1488.peg.2008 or g.1488.peg.235)) or ((g.1488.peg.2754 or g.1488.peg.182 or g.1488.peg.562)) or ((g.1488.peg.2115 or g.1488.peg.73)) or ((g.1488.peg.3051)) or ((g.1488.peg.262 or g.1488.peg.2376 or g.1488.peg.2506 or g.1488.peg.722 or g.1488.peg.748))

13. L-alanyl-L-glutamine transport via ABC system (ALAGLNabc)
   L-alanyl-L-glutamine [extracellular space] + ATP [cytosol] + H2O [cytosol] -> ADP [cytosol] + L-alanyl-L-glutamine [cytosol] + H+ [cytosol] + phosphate [cytosol]
   Genes: ((g.1488.peg.2008 or g.1488.peg.235)) or ((g.1488.peg.2754 or g.1488.peg.182 or g.1488.peg.562)) or ((g.1488.peg.73 or g.1488.peg.2115)) or ((g.1488.peg.3051)) or ((g.1488.peg.262 or g.1488.peg.2376 or g.1488.peg.2506 or g.1488.peg.722 or g.1488.peg.748))

14. L-alanyl-L-glutamate transport via ABC system (ALAGLUabc)
   L-alanyl-L-glutamate [extracellular space] + ATP [cytosol] + H2O [cytosol] -> ADP [cytosol] + L-alanyl-L-glutamate [cytosol] + H+ [cytosol] + phosphate [cytosol]
   Genes: ((g.1488.peg.235 or g.1488.peg.2008)) or ((g.1488.peg.562 or g.1488.peg.2754 or g.1488.peg.182)) or ((g.1488.peg.2115 or g.1488.peg.73)) or ((g.1488.peg.3051)) or ((g.1488.peg.722 or g.1488.peg.262 or g.1488.peg.2376 or g.1488.peg.2506 or g.1488.peg.748))

15. L-alanylglycine transport via ABC system (ALAGLYabc)
   L-alanylglycine [extracellular space] + ATP [cytosol] + H2O [cytosol] -> ADP [cytosol] + L-alanylglycine [cytosol] + H+ [cytosol] + phosphate [cytosol]
   Genes: ((g.1488.peg.2008 or g.1488.peg.235)) or ((g.1488.peg.182 or g.1488.peg.2754 or g.1488.peg.562)) or ((g.1488.peg.2115 or g.1488.peg.73)) or ((g.1488.peg.3051)) or ((g.1488.peg.748 or g.1488.peg.262 or g.1488.peg.2376 or g.1488.peg.2506 or g.1488.peg.722))

16. L-alanyl-L-histidine transport via ABC system (ALAHISabc)
   L-alanyl-L-histidine [extracellular space] + ATP [cytosol] + H2O [cytosol] -> ADP [cytosol] + L-alanyl-L-histidine [cytosol] + H+ [cytosol] + phosphate [cytosol]
   Genes: ((g.1488.peg.2008 or g.1488.peg.235)) or ((g.1488.peg.562 or g.1488.peg.2754 or g.1488.peg.182)) or ((g.1488.peg.73 or g.1488.peg.2115)) or ((g.1488.peg.3051)) or ((g.1488.peg.748 or g.1488.peg.2376 or g.1488.peg.262 or g.1488.peg.2506 or g.1488.peg.722))

17. L-alanyl-L-leucine transport via ABC system (ALALEUabc)
   L-alanyl-L-leucine [extracellular space] + ATP [cytosol] + H2O [cytosol] -> ADP [cytosol] + L-alanyl-L-leucine [cytosol] + H+ [cytosol] + phosphate [cytosol]
   Genes: ((g.1488.peg.2008 or g.1488.peg.235)) or ((g.1488.peg.562 or g.1488.peg.2754 or g.1488.peg.182)) or ((g.1488.peg.2115 or g.1488.peg.73)) or ((g.1488.peg.3051)) or ((g.1488.peg.748 or g.1488.peg.262 or g.1488.peg.722 or g.1488.peg.2376 or g.1488.peg.2506))

18. L-alanyl-L-threonine transport via ABC system (ALATHRabc)
   L-alanyl-L-threonine [extracellular space] + ATP [cytosol] + H2O [cytosol] -> ADP [cytosol] + L-alanyl-L-threonine [cytosol] + H+ [cytosol] + phosphate [cytosol]
   Genes: ((g.1488.peg.2008 or g.1488.peg.235)) or ((g.1488.peg.2754 or g.1488.peg.182 or g.1488.peg.562)) or ((g.1488.peg.73 or g.1488.peg.2115)) or ((g.1488.peg.3051)) or ((g.1488.peg.722 or g.1488.peg.262 or g.1488.peg.2376 or g.1488.peg.2506 or g.1488.peg.748))

19. L-alanine transport in via proton symport (ALAt2)
   L-alanine [extracellular space] + H+ [extracellular space] -> L-alanine [cytosol] + H+ [cytosol]

20. Alanine-Sodium symporter (ALAt4r)
   L-alanine [extracellular space] + Sodium [extracellular space] <-> L-alanine [cytosol] + Sodium [cytosol]
   Genes: g.1488.peg.509

21. Allatoin transport in via proton symport (ALLTNt2r)
   Allantoin [extracellular space] + H+ [extracellular space] <-> Allantoin [cytosol] + H+ [cytosol]
   Genes: g.1488.peg.1536

22. arbutin transport via PEP:Pyr PTS (ARBTpts)
   Arbutin [extracellular space] + Phosphoenolpyruvate [cytosol] -> Arbutin 6-phosphate [cytosol] + Pyruvate [cytosol]
   Genes: (g.1488.peg.3094 or g.1488.peg.3471) and (g.1488.peg.2475) and (g.1488.peg.3094 or g.1488.peg.3471) and (g.1488.peg.3471 or g.1488.peg.3094)

23. L-arabinose transport via ABC system (ARBabc), EC 3.6.3.17
   L-arabinose [extracellular space] + ATP [cytosol] + H2O [cytosol] -> ADP [cytosol] + L-arabinose [cytosol] + H+ [cytosol] + phosphate [cytosol]
   Genes: g.1488.peg.67

24. L-arginine transport via ABC system (ARGabc), EC 3.6.3.21
   L-arginine [extracellular space] + ATP [cytosol] + H2O [cytosol] -> ADP [cytosol] + L-arginine [cytosol] + H+ [cytosol] + phosphate [cytosol]
   Genes: 441770.6.1883_27.peg or 441770.6.1884_30.peg or 441770.6.1885_30.peg

25. Y+Lat2 Utilized Transport (r1667)
   L-arginine [extracellular space] + Ornithine [cytosol] <-> L-arginine [cytosol] + Ornithine [extracellular space]
   Genes: 441770.6.1536.peg

26. L arginine transport in via proton symport (ARGt2)
   L-arginine [extracellular space] + H+ [extracellular space] -> L-arginine [cytosol] + H+ [cytosol]

27. arsenobetaine transport in via proton symport (ARSENBt2)
   Arsenobetaine [extracellular space] + H+ [extracellular space] <-> Arsenobetaine [cytosol] + H+ [cytosol]
   Genes: g.1488.peg.531

28. arsenite transport via diffusion (ASO3t)
   arsenite [extracellular space] <-> arsenite [cytosol]
   Genes: g.1488.peg.3453

29. Arsenate transport via permease (ASO4t)
   arsenate [extracellular space] <-> arsenate [cytosol]
   Genes: g.1488.peg.3453

30. L-aspartate reversible transport via proton symport (ASPt2r)
   L-aspartate [extracellular space] + H+ [extracellular space] <-> L-aspartate [cytosol] + H+ [cytosol]

31. Biotin transport via ABC system (BTNabc)
   ATP [cytosol] + Biotin [extracellular space] + H2O [cytosol] -> ADP [cytosol] + Biotin [cytosol] + H+ [cytosol] + phosphate [cytosol]
   Genes: 441770.6.883_16.peg

32. Butanol transport via proton symport, reversible (BTOHt2r)
   butanol [extracellular space] + H+ [extracellular space] <-> butanol [cytosol] + H+ [cytosol]

33. butanesulfonate transport via ABC system (BUTSO3abc)
   ATP [cytosol] + butanesulfonate [extracellular space] + H2O [cytosol] -> ADP [cytosol] + butanesulfonate [cytosol] + H+ [cytosol] + phosphate [cytosol]
   Genes: (g.1488.peg.647) and (g.1488.peg.2968)

34. Butyrate Transport via Proton Symport, Reversible (BUTt2r)
   Butyrate [extracellular space] + H+ [extracellular space] <-> Butyrate [cytosol] + H+ [cytosol]

35. Lysine/Cadaverine antiporter (CADVt)
   1,5-Diaminopentane [cytosol] + H+ [extracellular space] + L-lysine [extracellular space] <-> 1,5-Diaminopentane [extracellular space] + H+ [cytosol] + L-lysine [cytosol]
   Genes: g.1488.peg.3470 or g.1488.peg.3109

36. L-lysine reversible transport via proton symport (LYSt2r)
   H+ [extracellular space] + L-lysine [extracellular space] <-> H+ [cytosol] + L-lysine [cytosol]

37. Calcium transport via proton antiport, irreversible (CAt4i)
   calcium(2+) [extracellular space] + H+ [cytosol] -> calcium(2+) [cytosol] + H+ [extracellular space]

38. Cob(1)alamin transport via ABC system (CBL1abc), EC 3.6.3.33
   ATP [cytosol] + Cob(I)alamin [extracellular space] + H2O [cytosol] -> ADP [cytosol] + Cob(I)alamin [cytosol] + H+ [cytosol] + phosphate [cytosol]
   Genes: (g.1488.peg.911 or g.1488.peg.3009 or g.1488.peg.3052 or g.1488.peg.2911 or g.1488.peg.3527) and (g.1488.peg.549 or g.1488.peg.3572 or g.1488.peg.2166 or g.1488.peg.1017) and (g.1488.peg.3552 or g.1488.peg.100)

39. Cob(II)alamin transport via ABC system (CBL2abc)
   ATP [cytosol] + Cob(II)alamin [extracellular space] + H2O [cytosol] -> ADP [cytosol] + Cob(II)alamin [cytosol] + H+ [cytosol] + phosphate [cytosol]
   Genes: (g.1488.peg.2911 or g.1488.peg.3527 or g.1488.peg.3009 or g.1488.peg.911 or g.1488.peg.3052) and (g.1488.peg.1017 or g.1488.peg.2166 or g.1488.peg.3572 or g.1488.peg.549) and (g.1488.peg.3552 or g.1488.peg.100)

40. cadmium transport out via ABC system (CD2abc1), EC 3.6.3.3, 3.6.3.46
   ATP [cytosol] + Cadmium [cytosol] + H2O [cytosol] -> ADP [cytosol] + Cadmium [extracellular space] + H+ [cytosol] + phosphate [cytosol]
   Genes: g.1488.peg.958 or g.1488.peg.679

41. cellobiose transport via PEPPyr PTS (CELBpts)
   cellobiose [extracellular space] + Phosphoenolpyruvate [cytosol] -> 6-Phospho-beta-D-glucosyl-(1,4)-D-glucose [cytosol] + Pyruvate [cytosol]
   Genes: ((g.1488.peg.2248 or g.1488.peg.2727)) or ((g.1488.peg.2130))

42. L-cysteinylglycine transport via ABC system (CGLYabc)
   ATP [cytosol] + L-cysteinylglycine [extracellular space] + H2O [cytosol] -> ADP [cytosol] + L-cysteinylglycine [cytosol] + H+ [cytosol] + phosphate [cytosol]
   Genes: ((g.1488.peg.2008 or g.1488.peg.235)) or ((g.1488.peg.562 or g.1488.peg.2754 or g.1488.peg.182)) or ((g.1488.peg.73 or g.1488.peg.2115)) or ((g.1488.peg.3051)) or ((g.1488.peg.2376 or g.1488.peg.262 or g.1488.peg.2506 or g.1488.peg.722 or g.1488.peg.748))

43. choline transport via proton symport, reversible (CHLt2r)
   Choline [extracellular space] + H+ [extracellular space] <-> Choline [cytosol] + H+ [cytosol]

44. CO2 Transporter via Diffusion (CO2t)
   CO2 [extracellular space] <-> CO2 [cytosol]

45. cobalt transport in/out via permease (no H+) (COBALTt5)
   Co2+ [cytosol] <-> Co2+ [extracellular space]
   Genes: g.1488.peg.3349 or g.1488.peg.1740

46. chromate transport out via proton antiport (CRO4t3)
   chromate [cytosol] + H+ [extracellular space] <-> chromate [extracellular space] + H+ [cytosol]
   Genes: g.1488.peg.3299 or g.1488.peg.3228

47. cytosine transport in via proton symport (CSNt2)
   cytosine [extracellular space] + H+ [extracellular space] -> cytosine [cytosol] + H+ [cytosol]
   Genes: g.1488.peg.1536

48. L-cysteine reversible transport via proton symport (CYSt2r)
   L-cysteine [extracellular space] + H+ [extracellular space] <-> L-cysteine [cytosol] + H+ [cytosol]

49. Cytidine Transport in via Proton Symport, Reversible (CYTDt2r)
   Cytidine [extracellular space] + H+ [extracellular space] <-> Cytidine [cytosol] + H+ [cytosol]
   Genes: g.1488.peg.3476

50. deoxyadenosine transport in via proton symport reversible (DADNt2r)
   2-deoxyadenosine [extracellular space] + H+ [extracellular space] <-> 2-deoxyadenosine [cytosol] + H+ [cytosol]
   Genes: g.1488.peg.3476

51. deoxycytidine transport in via proton symport reversible (DCYTt2r)
   Deoxycytidine [extracellular space] + H+ [extracellular space] <-> Deoxycytidine [cytosol] + H+ [cytosol]
   Genes: g.1488.peg.3476

52. 2-dehydro-3-deoxy-D-gluconate transport via proton symport, reversible (DDGLCNt2r)
   2-Dehydro-3-deoxy-D-gluconate [extracellular space] + H+ [extracellular space] <-> 2-Dehydro-3-deoxy-D-gluconate [cytosol] + H+ [cytosol]
   Genes: g.1488.peg.1094

53. Gemcitabine (2,2-difluorodeoxycytidine) Purine nucleoside ABC transporter (DFDCYTDabc)
   ATP [cytosol] + Gemcitabine [extracellular space] + H2O [cytosol] -> ADP [cytosol] + Gemcitabine [cytosol] + H+ [cytosol] + phosphate [cytosol]

54. 2,2-Difluorodeoxyuridine export (DFDURIte)
   2,2-Difluorodeoxyuridine [cytosol] -> 2,2-Difluorodeoxyuridine [extracellular space]

55. deoxyguanosine transport in via proton symport (DGSNt2)
   Deoxyguanosine [extracellular space] + H+ [extracellular space] -> Deoxyguanosine [cytosol] + H+ [cytosol]
   Genes: g.1488.peg.3476

56. deoxyinosine transport in via proton symport (DINSt2)
   Deoxyinosine [extracellular space] + H+ [extracellular space] -> Deoxyinosine [cytosol] + H+ [cytosol]
   Genes: g.1488.peg.3476

57. Deoxyribose transport via ABC system (DRIBabc)
   ATP [cytosol] + 2-deoxy-D-ribose [extracellular space] + H2O [cytosol] -> ADP [cytosol] + 2-deoxy-D-ribose [cytosol] + H+ [cytosol] + phosphate [cytosol]
   Genes: g.1488.peg.1927

58. deoxyuridine transport in via proton symport (DURIt2)
   Deoxyuridine [extracellular space] + H+ [extracellular space] -> Deoxyuridine [cytosol] + H+ [cytosol]
   Genes: g.1488.peg.3476

59. D-Lactate Transport via Proton Symport (D_LACt2)
   H+ [extracellular space] + D-lactate [extracellular space] <-> H+ [cytosol] + D-lactate [cytosol]

60. ethanesulfonate transport via ABC system (ETHSO3abc)
   ATP [cytosol] + ethanesulfonate [extracellular space] + H2O [cytosol] -> ADP [cytosol] + ethanesulfonate [cytosol] + H+ [cytosol] + phosphate [cytosol]
   Genes: (g.1488.peg.647) and (g.1488.peg.2968)

61. ethanol reversible transport via proton symport (ETOHt2r)
   Ethanol [extracellular space] + H+ [extracellular space] <-> Ethanol [cytosol] + H+ [cytosol]

62. 5-fluorocytosine transport via Faciliated Diffusion (FCSNt)
   5-Fluorocytosine [extracellular space] <-> 5-Fluorocytosine [cytosol]

63. iron (II) transport via ABC system (FE2abc)
   ATP [cytosol] + Fe2+ [extracellular space] + H2O [cytosol] -> ADP [cytosol] + Fe2+ [cytosol] + H+ [cytosol] + phosphate [cytosol]
   Genes: g.1488.peg.966 or g.1488.peg.350 or g.1488.peg.3482 or g.1488.peg.3184

64. iron (III) transport via ABC system (FE3abc), EC 3.6.3.30
   ATP [cytosol] + Fe3+ [extracellular space] + H2O [cytosol] -> ADP [cytosol] + Fe3+ [cytosol] + H+ [cytosol] + phosphate [cytosol]

65. iron (III) dicitrate transport via ABC system (FEDCabc)
   ATP [cytosol] + 2 Citrate [extracellular space] + Fe3+ [extracellular space] + H2O [cytosol] -> ADP [cytosol] + 2 Citrate [cytosol] + Fe3+ [cytosol] + H+ [cytosol] + phosphate [cytosol]
   Genes: g.1488.peg.3354

66. Folate Transport by ABCa11 (FOLABCCte)
   ATP [cytosol] + Folate [cytosol] + H2O [cytosol] -> ADP [cytosol] + Folate [extracellular space] + H+ [cytosol] + phosphate [cytosol]
   Genes: 441770.6.3382_27.peg or 441770.6.769_25.peg

67. formate transport via diffusion (FORt)
   Formate [extracellular space] <-> Formate [cytosol]

68. D-fructose transport via PEP:Pyr PTS (FRUpts)
   D-Fructose [extracellular space] + Phosphoenolpyruvate [cytosol] -> D-Fructose 1-phosphate [cytosol] + Pyruvate [cytosol]
   Genes: (g.1488.peg.2475) and (g.1488.peg.654)

69. Galactitol transport via PEP:Pyr PTS (GALTpts)
   galactitol [extracellular space] + Phosphoenolpyruvate [cytosol] -> Galactitol 1-phosphate [cytosol] + Pyruvate [cytosol]
   Genes: g.1488.peg.2475

70. D-glucosamine transport via PEP:Pyr PTS (GAMpts)
   D-Glucosamine [extracellular space] + Phosphoenolpyruvate [cytosol] -> D-Glucosamine 6-phosphate [cytosol] + Pyruvate [cytosol]
   Genes: g.1488.peg.2475

71. D-glucose transport via ABC system (GLCabc), EC 3.6.3.17
   ATP [cytosol] + D-glucose [extracellular space] + H2O [cytosol] -> ADP [cytosol] + D-glucose [cytosol] + H+ [cytosol] + phosphate [cytosol]
   Genes: g.1488.peg.67

72. D-glucose transport via PEP:Pyr PTS (GLCpts)
   D-glucose [extracellular space] + Phosphoenolpyruvate [cytosol] -> D-Glucose 6-phosphate [cytosol] + Pyruvate [cytosol]
   Genes: ((g.1488.peg.994) and (g.1488.peg.1742 or g.1488.peg.994 or g.1488.peg.1445) and (g.1488.peg.994)) or ((g.1488.peg.994) and (g.1488.peg.1445 or g.1488.peg.994 or g.1488.peg.1742) and (g.1488.peg.2475) and (g.1488.peg.994)) or ((g.1488.peg.219 or g.1488.peg.1394 or g.1488.peg.2134 or g.1488.peg.1162) and (g.1488.peg.1162 or g.1488.peg.2134 or g.1488.peg.1394 or g.1488.peg.219))

73. L-glutamine transport via ABC system (GLNabc), EC 3.6.3.21
   ATP [cytosol] + L-glutamine [extracellular space] + H2O [cytosol] -> ADP [cytosol] + L-glutamine [cytosol] + H+ [cytosol] + phosphate [cytosol]
   Genes: 441770.6.1363_26.peg

74. L-glutamine reversible transport via proton symport (GLNt2r)
   L-glutamine [extracellular space] + H+ [extracellular space] <-> L-glutamine [cytosol] + H+ [cytosol]

75. L-glutamate transport via proton symport, reversible (GLUt2r)
   L-glutamate [extracellular space] + H+ [extracellular space] <-> L-glutamate [cytosol] + H+ [cytosol]
   Genes: g.1488.peg.2862 or g.1488.peg.2067 or g.1488.peg.1393

76. Glycyl-L-asparagine transport via ABC system (GLYASNabc)
   ATP [cytosol] + Glycyl-L-asparagine [extracellular space] + H2O [cytosol] -> ADP [cytosol] + Glycyl-L-asparagine [cytosol] + H+ [cytosol] + phosphate [cytosol]
   Genes: ((g.1488.peg.235 or g.1488.peg.2008)) or ((g.1488.peg.182 or g.1488.peg.2754 or g.1488.peg.562)) or ((g.1488.peg.73 or g.1488.peg.2115)) or ((g.1488.peg.3051)) or ((g.1488.peg.748 or g.1488.peg.262 or g.1488.peg.2376 or g.1488.peg.2506 or g.1488.peg.722))

77. Glycyl-L-aspartate transport via ABC system (GLYASPabc)
   ATP [cytosol] + Glycyl-L-aspartate [extracellular space] + H2O [cytosol] -> ADP [cytosol] + Glycyl-L-aspartate [cytosol] + H+ [cytosol] + phosphate [cytosol]
   Genes: ((g.1488.peg.2008 or g.1488.peg.235)) or ((g.1488.peg.562 or g.1488.peg.2754 or g.1488.peg.182)) or ((g.1488.peg.2115 or g.1488.peg.73)) or ((g.1488.peg.3051)) or ((g.1488.peg.748 or g.1488.peg.2376 or g.1488.peg.262 or g.1488.peg.2506 or g.1488.peg.722))

78. Glycine betaine transport via ABC system (GLYBabc)
   ATP [cytosol] + glycine betaine [extracellular space] + H2O [cytosol] -> ADP [cytosol] + glycine betaine [cytosol] + H+ [cytosol] + phosphate [cytosol]
   Genes: g.1488.peg.846

79. Glycine betaine transport via proton symport, reversible (GLYBt2r)
   glycine betaine [extracellular space] + H+ [extracellular space] <-> glycine betaine [cytosol] + H+ [cytosol]
   Genes: g.1488.peg.531

80. sn-Glycerol 3-phosphate transport via ABC system (GLYC3Pabc), EC 3.6.3.20
   ATP [cytosol] + Glycerol 3-phosphate [extracellular space] + H2O [cytosol] -> ADP [cytosol] + Glycerol 3-phosphate [cytosol] + H+ [cytosol] + phosphate [cytosol]
   Genes: g.1488.peg.90

81. glycerol-3-phosphate transport in via proton symport irreversible (GLYC3Pti)
   Glycerol 3-phosphate [extracellular space] + H+ [extracellular space] -> Glycerol 3-phosphate [cytosol] + H+ [cytosol]
   Genes: g.1488.peg.255

82. Gly-Cys ABC transporter (GLYCYSabc)
   ATP [cytosol] + Gly-Cys [extracellular space] + H2O [cytosol] -> ADP [cytosol] + Gly-Cys [cytosol] + H+ [cytosol] + phosphate [cytosol]
   Genes: ((g.1488.peg.235 or g.1488.peg.2008)) or ((g.1488.peg.562 or g.1488.peg.182 or g.1488.peg.2754)) or ((g.1488.peg.2115 or g.1488.peg.73)) or ((g.1488.peg.3051)) or ((g.1488.peg.2376 or g.1488.peg.262 or g.1488.peg.2506 or g.1488.peg.722 or g.1488.peg.748))

83. Glycerol Transport via Channel (GLYCt)
   Glycerol [cytosol] <-> Glycerol [extracellular space]
   Genes: g.1488.peg.1825

84. Glycyl-L-glutamine transport via ABC system (GLYGLNabc)
   ATP [cytosol] + Glycyl-L-glutamine [extracellular space] + H2O [cytosol] -> ADP [cytosol] + Glycyl-L-glutamine [cytosol] + H+ [cytosol] + phosphate [cytosol]
   Genes: ((g.1488.peg.2008 or g.1488.peg.235)) or ((g.1488.peg.182 or g.1488.peg.2754 or g.1488.peg.562)) or ((g.1488.peg.73 or g.1488.peg.2115)) or ((g.1488.peg.3051)) or ((g.1488.peg.262 or g.1488.peg.2376 or g.1488.peg.722 or g.1488.peg.2506 or g.1488.peg.748))

85. Glycyl-L-glutamate transport via ABC system (GLYGLUabc)
   ATP [cytosol] + Glycyl-L-glutamate [extracellular space] + H2O [cytosol] -> ADP [cytosol] + Glycyl-L-glutamate [cytosol] + H+ [cytosol] + phosphate [cytosol]
   Genes: ((g.1488.peg.235 or g.1488.peg.2008)) or ((g.1488.peg.182 or g.1488.peg.2754 or g.1488.peg.562)) or ((g.1488.peg.2115 or g.1488.peg.73)) or ((g.1488.peg.3051)) or ((g.1488.peg.722 or g.1488.peg.262 or g.1488.peg.2376 or g.1488.peg.2506 or g.1488.peg.748))

86. Transport of Glycylleucine by the Apical Pept1 Amino Acid Transporters (GLYLEUPEPT1tc)
   Glycylleucine [extracellular space] + H+ [extracellular space] -> Glycylleucine [cytosol] + H+ [cytosol]
   Genes: ((g.1488.peg.2008 or g.1488.peg.235)) or ((g.1488.peg.562 or g.1488.peg.182 or g.1488.peg.2754)) or ((g.1488.peg.73 or g.1488.peg.2115)) or ((g.1488.peg.3051)) or ((g.1488.peg.748 or g.1488.peg.262 or g.1488.peg.2376 or g.1488.peg.722 or g.1488.peg.2506))

87. Glycyl-L-methionine transport via ABC system (GLYMETabc)
   ATP [cytosol] + Glycyl-L-methionine [extracellular space] + H2O [cytosol] -> ADP [cytosol] + Glycyl-L-methionine [cytosol] + H+ [cytosol] + phosphate [cytosol]
   Genes: ((g.1488.peg.235 or g.1488.peg.2008)) or ((g.1488.peg.562 or g.1488.peg.2754 or g.1488.peg.182)) or ((g.1488.peg.73 or g.1488.peg.2115)) or ((g.1488.peg.3051)) or ((g.1488.peg.722 or g.1488.peg.262 or g.1488.peg.2376 or g.1488.peg.2506 or g.1488.peg.748))

88. Glycyl-L-phenylalanine transport via ABC system (GLYPHEabc)
   ATP [cytosol] + Glycylphenylalanine [extracellular space] + H2O [cytosol] -> ADP [cytosol] + Glycylphenylalanine [cytosol] + H+ [cytosol] + phosphate [cytosol]
   Genes: ((g.1488.peg.235 or g.1488.peg.2008)) or ((g.1488.peg.182 or g.1488.peg.2754 or g.1488.peg.562)) or ((g.1488.peg.2115 or g.1488.peg.73)) or ((g.1488.peg.3051)) or ((g.1488.peg.262 or g.1488.peg.2376 or g.1488.peg.2506 or g.1488.peg.722 or g.1488.peg.748))

89. Glycyl-L-proline transport via ABC system (GLYPROabc)
   ATP [cytosol] + Glycylproline [extracellular space] + H2O [cytosol] -> ADP [cytosol] + Glycylproline [cytosol] + H+ [cytosol] + phosphate [cytosol]
   Genes: ((g.1488.peg.235 or g.1488.peg.2008)) or ((g.1488.peg.2754 or g.1488.peg.182 or g.1488.peg.562)) or ((g.1488.peg.2115 or g.1488.peg.73)) or ((g.1488.peg.3051)) or ((g.1488.peg.748 or g.1488.peg.722 or g.1488.peg.262 or g.1488.peg.2376 or g.1488.peg.2506))

90. Glycyl-L-tyrosine transport via ABC system (GLYTYRabc)
   ATP [cytosol] + Glycyl-L-tyrosine [extracellular space] + H2O [cytosol] -> ADP [cytosol] + Glycyl-L-tyrosine [cytosol] + H+ [cytosol] + phosphate [cytosol]
   Genes: ((g.1488.peg.2008 or g.1488.peg.235)) or ((g.1488.peg.182 or g.1488.peg.2754 or g.1488.peg.562)) or ((g.1488.peg.2115 or g.1488.peg.73)) or ((g.1488.peg.3051)) or ((g.1488.peg.748 or g.1488.peg.262 or g.1488.peg.722 or g.1488.peg.2376 or g.1488.peg.2506))

91. glycine transport in via proton symport (GLYt2)
   Glycine [extracellular space] + H+ [extracellular space] -> Glycine [cytosol] + H+ [cytosol]